One subsystem of akk_GCF_000020225.1 (Zhangjyfree/fast-mic-manuscript), a genome-scale metabolic model of an organism or community that the file does not name: 22 reactions and 12 genes.

1. (S)-malate:NAD+ oxidoreductase (decarboxylating), EC 1.1.1.38
   NAD + L-Malate => CO2 + Pyruvate + NADH  (cytosol)
   Genes: NC_010655_1_2116
   KEGG R00214; MetaNetX MNXR101446

2. ATP:pyruvate,water phosphotransferase, EC 2.7.9.2
   H2O + Pyruvate + ATP => Phosphate + 3 H+ + AMP + Phosphoenolpyruvate  (cytosol)
   KEGG R00199; MetaNetX MNXR103140

3. 2-phospho-D-glycerate hydro-lyase (phosphoenolpyruvate-forming), EC 4.2.1.11
   2-Phospho-D-glycerate <=> H2O + Phosphoenolpyruvate  (cytosol)
   Genes: NC_010655_1_1186 or NC_010655_1_847
   KEGG R00658; MetaNetX MNXR97932

4. (S)-Malate:NADP+ oxidoreductase(oxaloacetate-decarboxylating), EC 1.1.1.40
   L-Malate + NADP => CO2 + Pyruvate + NADPH  (cytosol)
   Genes: NC_010655_1_2116
   KEGG R00216; MetaNetX MNXR101443

5. (S)-malate:NAD+ oxidoreductase, EC 1.1.1.37
   NAD + L-Malate <=> H+ + NADH + Oxaloacetate  (cytosol)
   Genes: NC_010655_1_1437
   KEGG R00342; MetaNetX MNXR101439

6. oxaloacetate carboxy-lyase (pyruvate-forming), EC 1.1.1.40
   H+ + Oxaloacetate => CO2 + Pyruvate  (cytosol)
   Genes: NC_010655_1_205 or NC_010655_1_2116
   KEGG R00217; MetaNetX MNXR102097

7. D-Fructose-1,6-bisphosphate 1-phosphohydrolase, EC 3.1.3.11
   H2O + D-fructose-1,6-bisphosphate => Phosphate + D-fructose-6-phosphate  (cytosol)
   KEGG R00762; MetaNetX MNXR106670

8. D-glucose-6-phosphate aldose-ketose-isomerase, EC 5.3.1.9
   D-glucose-6-phosphate <=> D-fructose-6-phosphate  (cytosol)
   Genes: NC_010655_1_1985
   KEGG R00771; MetaNetX MNXR106678

9. beta-D-Glucose 6-phosphate ketol-isomerase, EC 5.3.1.9
   beta-D-Glucose 6-phosphate <=> D-fructose-6-phosphate  (cytosol)
   Genes: NC_010655_1_1985

10. D-fructose-1,6-bisphosphate D-glyceraldehyde-3-phosphate-lyase (glycerone-phosphate-forming), EC 4.1.2.13
   D-fructose-1,6-bisphosphate <=> Glycerone-phosphate + Glyceraldehyde3-phosphate  (cytosol)
   Genes: NC_010655_1_726
   KEGG R01068; MetaNetX MNXR99459

11. D-glyceraldehyde-3-phosphate aldose-ketose-isomerase, EC 5.3.1.1
   Glyceraldehyde3-phosphate <=> Glycerone-phosphate  (cytosol)
   Genes: NC_010655_1_567
   KEGG R01015; MetaNetX MNXR104918

12. Sedoheptulose 1,7-bisphosphate D-glyceraldehyde-3-phosphate-lyase, EC 4.1.2.13
   Sedoheptulose 1,7-bisphosphate <=> Glycerone-phosphate + D-Erythrose4-phosphate  (cytosol)
   Genes: NC_010655_1_726
   KEGG R01829; MetaNetX MNXR99461

13. D-Fructose 1-phosphate D-glyceraldehyde-3-phosphate-lyase, EC 4.1.2.13
   D-fructose-1-phosphate <=> Glycerone-phosphate + D-Glyceraldehyde  (cytosol)
   Genes: NC_010655_1_726
   KEGG R02568; MetaNetX MNXR99460

14. beta-D-fructose-1,6-bisphosphate D-glyceraldehyde-3-phosphate-lyase (glycerone-phosphate-forming), EC 4.1.2.13
   1,6-di-O-phosphonato-beta-D-fructofuranose <=> Glycerone-phosphate + Glyceraldehyde3-phosphate  (cytosol)
   Genes: NC_010655_1_726

15. D-Glyceraldehyde-3-phosphate:NAD+ oxidoreductase(phosphorylating), EC 1.2.1.12
   Phosphate + NAD + Glyceraldehyde3-phosphate <=> H+ + NADH + 1,3-Bisphospho-D-glycerate  (cytosol)
   Genes: NC_010655_1_1417
   KEGG R01061; MetaNetX MNXR100040

16. ATP:3-phospho-D-glycerate 1-phosphotransferase, EC 2.7.2.3
   ATP + 3-Phosphoglycerate <=> ADP + 1,3-Bisphospho-D-glycerate  (cytosol)
   Genes: NC_010655_1_1418
   KEGG R01512; MetaNetX MNXR102538

17. 2-Phospho-D-glycerate 2,3-phosphomutase, EC 5.4.2.12
   2-Phospho-D-glycerate <=> 3-Phosphoglycerate  (cytosol)
   Genes: NC_010655_1_311 or NC_010655_1_776
   KEGG R01518; MetaNetX MNXR102547

18. alpha-D-Glucose 6-phosphate ketol-isomerase, EC 5.3.1.9
   D-glucose-6-phosphate <=> beta-D-Glucose 6-phosphate  (cytosol)
   Genes: NC_010655_1_1985

19. 3-Phospho-D-erythronate hydro-lyase, EC 4.2.1.11
   3-Phospho-D-erythronate <=> H2O + Phosphoenol-4-deoxy-3-tetrulosonate  (cytosol)
   Genes: NC_010655_1_1186 or NC_010655_1_847
   KEGG R04206; MetaNetX MNXR108733

20. alpha-D-Glucose 6-phosphate ketol-isomerase, EC 5.3.1.9
   6-O-phosphonato-alpha-D-glucopyranose <=> 6-O-phosphonato-beta-D-fructofuranose  (cytosol)
   Genes: NC_010655_1_1985

21. beta-D-Fructose 1,6-bisphosphate 1-phosphohydrolase, EC 3.1.3.11
   H2O + 1,6-di-O-phosphonato-beta-D-fructofuranose => Phosphate + 6-O-phosphonato-beta-D-fructofuranose  (cytosol)

22. Fructose-bisphosphatase, EC 3.1.3.11
   H2O + 1,6-di-O-phosphonato-beta-D-fructofuranose => Phosphate + D-fructose-6-phosphate  (cytosol)

Genes: NC_010655_1_2116, NC_010655_1_205, NC_010655_1_1437, NC_010655_1_1186, NC_010655_1_847, NC_010655_1_1985, NC_010655_1_567, NC_010655_1_1417, NC_010655_1_726, NC_010655_1_1418, NC_010655_1_311, NC_010655_1_776

Subsystem: gluconeogenesis I